A KEGG organism pathway
Organism: Klebsiella ornithinolytica S12 (Prokaryotes > Bacteria > Enterobacteria > Klebsiella)
The steps and any description are KEGG's general ones. This genome's genes are matched to them by orthology.

## Reaction sequence 1
Step 1: Acetyl-[acyl-carrier protein] + Malonyl-[acyl-carrier protein] => Acetoacetyl-[acp]. Acetyl-[acyl-carrier protein] + Malonyl-[acyl-carrier protein] <=> Acetoacetyl-[acp] + CO2 + Acyl-carrier protein (R04355, EC 2.3.1.179, 2.3.1.41). Catalysed by 3-oxoacyl-[acyl-carrier-protein] synthase I: TE10_00825, TE10_20480; 3-oxoacyl-[acyl-carrier-protein] synthase II: TE10_00840, TE10_11360, TE10_18820.
Step 2: Acetoacetyl-[acp] => (3R)-3-Hydroxybutanoyl-[acyl-carrier protein]. (3R)-3-Hydroxybutanoyl-[acyl-carrier protein] + NADP+ <=> Acetoacetyl-[acp] + NADPH + H+ (R04533, EC 1.1.1.100). Catalysed by 3-oxoacyl-[acyl-carrier protein] reductase: fabG (TE10_00835), TE10_07045, fabG (TE10_11350), TE10_23175.
Step 3: (3R)-3-Hydroxybutanoyl-[acyl-carrier protein] => But-2-enoyl-[acyl-carrier protein]. (3R)-3-Hydroxybutanoyl-[acyl-carrier protein] <=> But-2-enoyl-[acyl-carrier protein] + H2O (R04428, EC 4.2.1.59). Catalysed by 3-hydroxyacyl-[acyl-carrier protein] dehydratase / trans-2-decenoyl-[acyl-carrier protein] isomerase: TE10_10595; 3-hydroxyacyl-[acyl-carrier-protein] dehydratase: TE10_06710.
Step 4: But-2-enoyl-[acyl-carrier protein] => Butyryl-[acp]. Butyryl-[acp] + NAD+ <=> But-2-enoyl-[acyl-carrier protein] + NADH + H+ (R04429, EC 1.3.1.9). Catalysed by enoyl-[acyl-carrier protein] reductase I: TE10_12600. Alternatively: Butyryl-[acp] + NADP+ <=> But-2-enoyl-[acyl-carrier protein] + NADPH + H+ (R04430, EC 1.3.1.10). Catalysed by enoyl-[acyl-carrier protein] reductase I: TE10_12600.
Step 5: Butyryl-[acp] + Malonyl-[acyl-carrier protein] => 3-Oxohexanoyl-[acp]. Butyryl-[acp] + Malonyl-[acyl-carrier protein] <=> 3-Oxohexanoyl-[acp] + CO2 + Acyl-carrier protein (R04952, EC 2.3.1.179, 2.3.1.41). Catalysed by 3-oxoacyl-[acyl-carrier-protein] synthase I: TE10_00825, TE10_20480; 3-oxoacyl-[acyl-carrier-protein] synthase II: TE10_00840, TE10_11360, TE10_18820.
Step 6: 3-Oxohexanoyl-[acp] => (3R)-3-Hydroxyhexanoyl-[acyl-carrier protein]. (3R)-3-Hydroxyhexanoyl-[acyl-carrier protein] + NADP+ <=> 3-Oxohexanoyl-[acp] + NADPH + H+ (R04953, EC 1.1.1.100). Catalysed by 3-oxoacyl-[acyl-carrier protein] reductase: fabG, TE10_07045, TE10_23175.
Step 7: (3R)-3-Hydroxyhexanoyl-[acyl-carrier protein] => trans-Hex-2-enoyl-[acp]. (3R)-3-Hydroxyhexanoyl-[acyl-carrier protein] <=> trans-Hex-2-enoyl-[acp] + H2O (R04954, EC 4.2.1.59). Catalysed by 3-hydroxyacyl-[acyl-carrier protein] dehydratase / trans-2-decenoyl-[acyl-carrier protein] isomerase: TE10_10595; 3-hydroxyacyl-[acyl-carrier-protein] dehydratase: TE10_06710.
Step 8: trans-Hex-2-enoyl-[acp] => Hexanoyl-[acp]. Hexanoyl-[acp] + NAD+ <=> trans-Hex-2-enoyl-[acp] + NADH + H+ (R04955, EC 1.3.1.9). Catalysed by enoyl-[acyl-carrier protein] reductase I: TE10_12600. Alternatively: Hexanoyl-[acp] + NADP+ <=> trans-Hex-2-enoyl-[acp] + NADPH + H+ (R04956, EC 1.3.1.10). Catalysed by enoyl-[acyl-carrier protein] reductase I: TE10_12600.
Step 9: Hexanoyl-[acp] + Malonyl-[acyl-carrier protein] => 3-Oxooctanoyl-[acp]. Hexanoyl-[acp] + Malonyl-[acyl-carrier protein] <=> 3-Oxooctanoyl-[acp] + CO2 + Acyl-carrier protein (R04957, EC 2.3.1.179, 2.3.1.41). Catalysed by 3-oxoacyl-[acyl-carrier-protein] synthase I: TE10_00825, TE10_20480; 3-oxoacyl-[acyl-carrier-protein] synthase II: TE10_00840, TE10_11360, TE10_18820.
Step 10: 3-Oxooctanoyl-[acp] => (3R)-3-Hydroxyoctanoyl-[acyl-carrier protein]. (3R)-3-Hydroxyoctanoyl-[acyl-carrier protein] + NADP+ <=> 3-Oxooctanoyl-[acp] + NADPH + H+ (R04536, EC 1.1.1.100). Catalysed by 3-oxoacyl-[acyl-carrier protein] reductase: fabG, TE10_07045, TE10_23175.
Step 11: (3R)-3-Hydroxyoctanoyl-[acyl-carrier protein] => trans-Oct-2-enoyl-[acp]. (3R)-3-Hydroxyoctanoyl-[acyl-carrier protein] <=> trans-Oct-2-enoyl-[acp] + H2O (R04537, EC 4.2.1.59). Catalysed by 3-hydroxyacyl-[acyl-carrier protein] dehydratase / trans-2-decenoyl-[acyl-carrier protein] isomerase: TE10_10595; 3-hydroxyacyl-[acyl-carrier-protein] dehydratase: TE10_06710.
Step 12: trans-Oct-2-enoyl-[acp] => Octanoyl-[acp]. Octanoyl-[acp] + NAD+ <=> trans-Oct-2-enoyl-[acp] + NADH + H+ (R04958, EC 1.3.1.9). Catalysed by enoyl-[acyl-carrier protein] reductase I: TE10_12600. Alternatively: Octanoyl-[acp] + NADP+ <=> trans-Oct-2-enoyl-[acp] + NADPH + H+ (R04959, EC 1.3.1.10). Catalysed by enoyl-[acyl-carrier protein] reductase I: TE10_12600.
Step 13: Octanoyl-[acp] + Malonyl-[acyl-carrier protein] => 3-Oxodecanoyl-[acp]. Octanoyl-[acp] + Malonyl-[acyl-carrier protein] <=> 3-Oxodecanoyl-[acp] + CO2 + Acyl-carrier protein (R04960, EC 2.3.1.179, 2.3.1.41). Catalysed by 3-oxoacyl-[acyl-carrier-protein] synthase I: TE10_00825, TE10_20480; 3-oxoacyl-[acyl-carrier-protein] synthase II: TE10_00840, TE10_11360, TE10_18820.
Step 14: 3-Oxodecanoyl-[acp] => (3R)-3-Hydroxydecanoyl-[acyl-carrier protein]. (3R)-3-Hydroxydecanoyl-[acyl-carrier protein] + NADP+ <=> 3-Oxodecanoyl-[acp] + NADPH (R04534, EC 1.1.1.100). Catalysed by 3-oxoacyl-[acyl-carrier protein] reductase: fabG, TE10_07045, TE10_23175.
Step 15: (3R)-3-Hydroxydecanoyl-[acyl-carrier protein] => trans-Dec-2-enoyl-[acp]. (3R)-3-Hydroxydecanoyl-[acyl-carrier protein] <=> trans-Dec-2-enoyl-[acp] + H2O (R04535, EC 4.2.1.59). Catalysed by 3-hydroxyacyl-[acyl-carrier protein] dehydratase / trans-2-decenoyl-[acyl-carrier protein] isomerase: TE10_10595; 3-hydroxyacyl-[acyl-carrier-protein] dehydratase: TE10_06710.
Step 16: trans-Dec-2-enoyl-[acp] => Decanoyl-[acp]. Decanoyl-[acp] + NAD+ <=> trans-Dec-2-enoyl-[acp] + NADH + H+ (R04961, EC 1.3.1.9). Catalysed by enoyl-[acyl-carrier protein] reductase I: TE10_12600. Alternatively: Decanoyl-[acp] + NADP+ <=> trans-Dec-2-enoyl-[acp] + NADPH + H+ (R04962, EC 1.3.1.10). Catalysed by enoyl-[acyl-carrier protein] reductase I: TE10_12600.
Step 17: Decanoyl-[acp] + Malonyl-[acyl-carrier protein] => 3-Oxododecanoyl-[acp]. Decanoyl-[acp] + Malonyl-[acyl-carrier protein] <=> 3-Oxododecanoyl-[acp] + CO2 + Acyl-carrier protein (R04963, EC 2.3.1.179, 2.3.1.41). Catalysed by 3-oxoacyl-[acyl-carrier-protein] synthase I: TE10_00825, TE10_20480; 3-oxoacyl-[acyl-carrier-protein] synthase II: TE10_00840, TE10_11360, TE10_18820.
Step 18: 3-Oxododecanoyl-[acp] => (3R)-3-Hydroxydodecanoyl-[acyl-carrier protein]. (3R)-3-Hydroxydodecanoyl-[acyl-carrier protein] + NADP+ <=> 3-Oxododecanoyl-[acp] + NADPH + H+ (R04964, EC 1.1.1.100). Catalysed by 3-oxoacyl-[acyl-carrier protein] reductase: fabG, TE10_07045, TE10_23175.
Step 19: (3R)-3-Hydroxydodecanoyl-[acyl-carrier protein] => trans-Dodec-2-enoyl-[acp]. (3R)-3-Hydroxydodecanoyl-[acyl-carrier protein] <=> trans-Dodec-2-enoyl-[acp] + H2O (R04965, EC 4.2.1.59). Catalysed by 3-hydroxyacyl-[acyl-carrier protein] dehydratase / trans-2-decenoyl-[acyl-carrier protein] isomerase: TE10_10595; 3-hydroxyacyl-[acyl-carrier-protein] dehydratase: TE10_06710.
Step 20: trans-Dodec-2-enoyl-[acp] => Dodecanoyl-[acyl-carrier protein]. Dodecanoyl-[acyl-carrier protein] + NAD+ <=> trans-Dodec-2-enoyl-[acp] + NADH + H+ (R04724, EC 1.3.1.9). Catalysed by enoyl-[acyl-carrier protein] reductase I: TE10_12600. Alternatively: Dodecanoyl-[acyl-carrier protein] + NADP+ <=> trans-Dodec-2-enoyl-[acp] + NADPH + H+ (R04725, EC 1.3.1.10). Catalysed by enoyl-[acyl-carrier protein] reductase I: TE10_12600.
Step 21: Dodecanoyl-[acyl-carrier protein] + Malonyl-[acyl-carrier protein] => 3-Oxotetradecanoyl-[acp]. Dodecanoyl-[acyl-carrier protein] + Malonyl-[acyl-carrier protein] <=> 3-Oxotetradecanoyl-[acp] + CO2 + Acyl-carrier protein (R04726, EC 2.3.1.179, 2.3.1.41). Catalysed by 3-oxoacyl-[acyl-carrier-protein] synthase I: TE10_00825, TE10_20480; 3-oxoacyl-[acyl-carrier-protein] synthase II: TE10_00840, TE10_11360, TE10_18820.
Step 22: 3-Oxotetradecanoyl-[acp] => (3R)-3-Hydroxytetradecanoyl-[acyl-carrier protein]. (3R)-3-Hydroxytetradecanoyl-[acyl-carrier protein] + NADP+ <=> 3-Oxotetradecanoyl-[acp] + NADPH + H+ (R04566, EC 1.1.1.100). Catalysed by 3-oxoacyl-[acyl-carrier protein] reductase: fabG, TE10_07045, TE10_23175.
Step 23: (3R)-3-Hydroxytetradecanoyl-[acyl-carrier protein] => trans-Tetradec-2-enoyl-[acp]. (3R)-3-Hydroxytetradecanoyl-[acyl-carrier protein] <=> trans-Tetradec-2-enoyl-[acp] + H2O (R04568, EC 4.2.1.59). Catalysed by 3-hydroxyacyl-[acyl-carrier protein] dehydratase / trans-2-decenoyl-[acyl-carrier protein] isomerase: TE10_10595; 3-hydroxyacyl-[acyl-carrier-protein] dehydratase: TE10_06710.
Step 24: trans-Tetradec-2-enoyl-[acp] => Tetradecanoyl-[acp]. Tetradecanoyl-[acp] + NAD+ <=> trans-Tetradec-2-enoyl-[acp] + NADH + H+ (R04966, EC 1.3.1.9). Catalysed by enoyl-[acyl-carrier protein] reductase I: TE10_12600. Alternatively: Tetradecanoyl-[acp] + NADP+ <=> trans-Tetradec-2-enoyl-[acp] + NADPH + H+ (R04967, EC 1.3.1.10). Catalysed by enoyl-[acyl-carrier protein] reductase I: TE10_12600.
Step 25: Tetradecanoyl-[acp] + Malonyl-[acyl-carrier protein] => 3-Oxohexadecanoyl-[acp]. Tetradecanoyl-[acp] + Malonyl-[acyl-carrier protein] <=> 3-Oxohexadecanoyl-[acp] + CO2 + Acyl-carrier protein (R04968, EC 2.3.1.179, 2.3.1.41). Catalysed by 3-oxoacyl-[acyl-carrier-protein] synthase I: TE10_00825, TE10_20480; 3-oxoacyl-[acyl-carrier-protein] synthase II: TE10_00840, TE10_11360, TE10_18820.
Step 26: 3-Oxohexadecanoyl-[acp] => (3R)-3-Hydroxypalmitoyl-[acyl-carrier protein]. (3R)-3-Hydroxypalmitoyl-[acyl-carrier protein] + NADP+ <=> 3-Oxohexadecanoyl-[acp] + NADPH + H+ (R04543, EC 1.1.1.100). Catalysed by 3-oxoacyl-[acyl-carrier protein] reductase: fabG, TE10_07045, TE10_23175.
Step 27: (3R)-3-Hydroxypalmitoyl-[acyl-carrier protein] => trans-Hexadec-2-enoyl-[acp]. (3R)-3-Hydroxypalmitoyl-[acyl-carrier protein] <=> trans-Hexadec-2-enoyl-[acp] + H2O (R04544, EC 4.2.1.59). Catalysed by 3-hydroxyacyl-[acyl-carrier protein] dehydratase / trans-2-decenoyl-[acyl-carrier protein] isomerase: TE10_10595; 3-hydroxyacyl-[acyl-carrier-protein] dehydratase: TE10_06710.
Step 28: trans-Hexadec-2-enoyl-[acp] => Hexadecanoyl-[acp]. Hexadecanoyl-[acp] + NAD+ <=> trans-Hexadec-2-enoyl-[acp] + NADH + H+ (R04969, EC 1.3.1.9). Catalysed by enoyl-[acyl-carrier protein] reductase I: TE10_12600. Alternatively: Hexadecanoyl-[acp] + NADP+ <=> trans-Hexadec-2-enoyl-[acp] + NADPH + H+ (R04970, EC 1.3.1.10). Catalysed by enoyl-[acyl-carrier protein] reductase I: TE10_12600.

## Reaction sequence 2 (genes listed for only part of it)
Step 1: Palmitoyl-CoA => trans-Hexadec-2-enoyl-CoA. Palmitoyl-CoA + FAD <=> trans-Hexadec-2-enoyl-CoA + FADH2 (R01279, EC 1.3.99.-). Catalysed by acyl-CoA dehydrogenase: fadE (TE10_06915).
Step 2: trans-Hexadec-2-enoyl-CoA <=> (S)-3-Hydroxyhexadecanoyl-CoA. (S)-3-Hydroxyhexadecanoyl-CoA <=> trans-Hexadec-2-enoyl-CoA + H2O (R04738, EC 4.2.1.17). Catalysed by enoyl-CoA hydratase: TE10_13015; 3-hydroxyacyl-CoA dehydrogenase / enoyl-CoA hydratase / 3-hydroxybutyryl-CoA epimerase: fadJ (TE10_20530); 3-hydroxyacyl-CoA dehydrogenase / enoyl-CoA hydratase / 3-hydroxybutyryl-CoA epimerase / enoyl-CoA isomerase: fadB (TE10_03330).
Step 3: (S)-3-Hydroxyhexadecanoyl-CoA <=> 3-Oxopalmitoyl-CoA. (S)-3-Hydroxyhexadecanoyl-CoA + NAD+ <=> 3-Oxopalmitoyl-CoA + NADH + H+ (R04737, EC 1.1.1.35). Catalysed by 3-hydroxyacyl-CoA dehydrogenase / enoyl-CoA hydratase / 3-hydroxybutyryl-CoA epimerase: fadJ; 3-hydroxyacyl-CoA dehydrogenase / enoyl-CoA hydratase / 3-hydroxybutyryl-CoA epimerase / enoyl-CoA isomerase: fadB.
Step 4: 3-Oxopalmitoyl-CoA <=> Tetradecanoyl-CoA + Acetyl-CoA. Tetradecanoyl-CoA + Acetyl-CoA <=> CoA + 3-Oxopalmitoyl-CoA (R03991, EC 2.3.1.16). Catalysed by acetyl-CoA acyltransferase: fadA (TE10_03325), fadI (TE10_20535).
Step 5: Tetradecanoyl-CoA => trans-Tetradec-2-enoyl-CoA. Tetradecanoyl-CoA + FAD <=> trans-Tetradec-2-enoyl-CoA + FADH2 (R03990, EC 1.3.99.-). Catalysed by acyl-CoA dehydrogenase: fadE.
Step 6: trans-Tetradec-2-enoyl-CoA <=> (S)-3-Hydroxytetradecanoyl-CoA. (S)-3-Hydroxytetradecanoyl-CoA <=> trans-Tetradec-2-enoyl-CoA + H2O (R04740, EC 4.2.1.17). Catalysed by enoyl-CoA hydratase: TE10_13015; 3-hydroxyacyl-CoA dehydrogenase / enoyl-CoA hydratase / 3-hydroxybutyryl-CoA epimerase: fadJ; 3-hydroxyacyl-CoA dehydrogenase / enoyl-CoA hydratase / 3-hydroxybutyryl-CoA epimerase / enoyl-CoA isomerase: fadB.
Step 7: (S)-3-Hydroxytetradecanoyl-CoA <=> 3-Oxotetradecanoyl-CoA. (S)-3-Hydroxytetradecanoyl-CoA + NAD+ <=> 3-Oxotetradecanoyl-CoA + NADH (R04739, EC 1.1.1.35). Catalysed by 3-hydroxyacyl-CoA dehydrogenase / enoyl-CoA hydratase / 3-hydroxybutyryl-CoA epimerase: fadJ; 3-hydroxyacyl-CoA dehydrogenase / enoyl-CoA hydratase / 3-hydroxybutyryl-CoA epimerase / enoyl-CoA isomerase: fadB.
Step 8: 3-Oxotetradecanoyl-CoA <=> Lauroyl-CoA + Acetyl-CoA. Lauroyl-CoA + Acetyl-CoA <=> CoA + 3-Oxotetradecanoyl-CoA (R03858, EC 2.3.1.16). Catalysed by acetyl-CoA acyltransferase: fadA, fadI.
Step 9: Lauroyl-CoA => 2-trans-Dodecenoyl-CoA. Lauroyl-CoA + FAD <=> 2-trans-Dodecenoyl-CoA + FADH2 (R03857, EC 1.3.99.-). Catalysed by acyl-CoA dehydrogenase: fadE.
Step 10: 2-trans-Dodecenoyl-CoA <=> (S)-3-Hydroxydodecanoyl-CoA. (S)-3-Hydroxydodecanoyl-CoA <=> 2-trans-Dodecenoyl-CoA + H2O (R04170, EC 4.2.1.17). Catalysed by enoyl-CoA hydratase: TE10_13015; 3-hydroxyacyl-CoA dehydrogenase / enoyl-CoA hydratase / 3-hydroxybutyryl-CoA epimerase: fadJ; 3-hydroxyacyl-CoA dehydrogenase / enoyl-CoA hydratase / 3-hydroxybutyryl-CoA epimerase / enoyl-CoA isomerase: fadB.
Step 11: (S)-3-Hydroxydodecanoyl-CoA <=> 3-Oxododecanoyl-CoA. (S)-3-Hydroxydodecanoyl-CoA + NAD+ <=> 3-Oxododecanoyl-CoA + NADH + H+ (R04741, EC 1.1.1.35). Catalysed by 3-hydroxyacyl-CoA dehydrogenase / enoyl-CoA hydratase / 3-hydroxybutyryl-CoA epimerase: fadJ; 3-hydroxyacyl-CoA dehydrogenase / enoyl-CoA hydratase / 3-hydroxybutyryl-CoA epimerase / enoyl-CoA isomerase: fadB.
Step 12: 3-Oxododecanoyl-CoA <=> Decanoyl-CoA + Acetyl-CoA. Decanoyl-CoA + Acetyl-CoA <=> CoA + 3-Oxododecanoyl-CoA (R04742, EC 2.3.1.16). Catalysed by acetyl-CoA acyltransferase: fadA, fadI.
Step 13: Decanoyl-CoA => trans-Dec-2-enoyl-CoA. Decanoyl-CoA + FAD <=> trans-Dec-2-enoyl-CoA + FADH2 (R04754, EC 1.3.99.-). Catalysed by acyl-CoA dehydrogenase: fadE.
Step 14: trans-Dec-2-enoyl-CoA <=> (S)-Hydroxydecanoyl-CoA. (S)-Hydroxydecanoyl-CoA <=> trans-Dec-2-enoyl-CoA + H2O (R04744, EC 4.2.1.17). Catalysed by enoyl-CoA hydratase: TE10_13015; 3-hydroxyacyl-CoA dehydrogenase / enoyl-CoA hydratase / 3-hydroxybutyryl-CoA epimerase: fadJ; 3-hydroxyacyl-CoA dehydrogenase / enoyl-CoA hydratase / 3-hydroxybutyryl-CoA epimerase / enoyl-CoA isomerase: fadB.
Step 15: (S)-Hydroxydecanoyl-CoA <=> 3-Oxodecanoyl-CoA. Reaction R04743. No gene is listed for this step.
Step 16: 3-Oxodecanoyl-CoA <=> Octanoyl-CoA + Acetyl-CoA. Octanoyl-CoA + Acetyl-CoA <=> CoA + 3-Oxodecanoyl-CoA (R03778, EC 2.3.1.16). Catalysed by acetyl-CoA acyltransferase: fadA, fadI.
Step 17: Octanoyl-CoA => trans-Oct-2-enoyl-CoA. Octanoyl-CoA + FAD <=> trans-Oct-2-enoyl-CoA + FADH2 (R03777, EC 1.3.99.-). Catalysed by acyl-CoA dehydrogenase: fadE.
Step 18: trans-Oct-2-enoyl-CoA <=> (S)-3-Hydroxyoctanoyl-CoA. (S)-3-Hydroxyoctanoyl-CoA <=> trans-Oct-2-enoyl-CoA + H2O (R04746, EC 4.2.1.17). Catalysed by enoyl-CoA hydratase: TE10_13015; 3-hydroxyacyl-CoA dehydrogenase / enoyl-CoA hydratase / 3-hydroxybutyryl-CoA epimerase: fadJ; 3-hydroxyacyl-CoA dehydrogenase / enoyl-CoA hydratase / 3-hydroxybutyryl-CoA epimerase / enoyl-CoA isomerase: fadB.
Step 19: (S)-3-Hydroxyoctanoyl-CoA <=> 3-Oxooctanoyl-CoA. (S)-3-Hydroxyoctanoyl-CoA + NAD+ <=> 3-Oxooctanoyl-CoA + NADH + H+ (R04745, EC 1.1.1.35). Catalysed by 3-hydroxyacyl-CoA dehydrogenase / enoyl-CoA hydratase / 3-hydroxybutyryl-CoA epimerase: fadJ; 3-hydroxyacyl-CoA dehydrogenase / enoyl-CoA hydratase / 3-hydroxybutyryl-CoA epimerase / enoyl-CoA isomerase: fadB.
Step 20: 3-Oxooctanoyl-CoA <=> Hexanoyl-CoA + Acetyl-CoA. Hexanoyl-CoA + Acetyl-CoA <=> CoA + 3-Oxooctanoyl-CoA (R04747, EC 2.3.1.16). Catalysed by acetyl-CoA acyltransferase: fadA, fadI.
Step 21: Hexanoyl-CoA => trans-Hex-2-enoyl-CoA. Hexanoyl-CoA + FAD <=> trans-Hex-2-enoyl-CoA + FADH2 (R04751, EC 1.3.99.-). Catalysed by acyl-CoA dehydrogenase: fadE.
Step 22: trans-Hex-2-enoyl-CoA <=> (S)-Hydroxyhexanoyl-CoA. (S)-Hydroxyhexanoyl-CoA <=> trans-Hex-2-enoyl-CoA + H2O (R04749, EC 4.2.1.17). Catalysed by enoyl-CoA hydratase: TE10_13015; 3-hydroxyacyl-CoA dehydrogenase / enoyl-CoA hydratase / 3-hydroxybutyryl-CoA epimerase: fadJ; 3-hydroxyacyl-CoA dehydrogenase / enoyl-CoA hydratase / 3-hydroxybutyryl-CoA epimerase / enoyl-CoA isomerase: fadB.
Step 23: (S)-Hydroxyhexanoyl-CoA <=> 3-Oxohexanoyl-CoA. (S)-Hydroxyhexanoyl-CoA + NAD+ <=> 3-Oxohexanoyl-CoA + NADH + H+ (R04748, EC 1.1.1.35). Catalysed by 3-hydroxyacyl-CoA dehydrogenase / enoyl-CoA hydratase / 3-hydroxybutyryl-CoA epimerase: fadJ; 3-hydroxyacyl-CoA dehydrogenase / enoyl-CoA hydratase / 3-hydroxybutyryl-CoA epimerase / enoyl-CoA isomerase: fadB.
Step 24: 3-Oxohexanoyl-CoA <=> Butanoyl-CoA + Acetyl-CoA. Acetyl-CoA + Butanoyl-CoA <=> CoA + 3-Oxohexanoyl-CoA (R01177, EC 2.3.1.16, 2.3.1.9). Catalysed by acetyl-CoA C-acetyltransferase: TE10_16900, TE10_23040; acetyl-CoA acyltransferase: fadA, fadI.
Step 25: Butanoyl-CoA <=> Crotonoyl-CoA. Butanoyl-CoA + FAD <=> FADH2 + Crotonoyl-CoA (R01175, EC 1.3.99.-). Catalysed by acyl-CoA dehydrogenase: fadE.
Step 26: Crotonoyl-CoA <=> (S)-3-Hydroxybutanoyl-CoA. (S)-3-Hydroxybutanoyl-CoA <=> Crotonoyl-CoA + H2O (R03026, EC 4.2.1.17). Catalysed by enoyl-CoA hydratase: TE10_13015; 3-hydroxyacyl-CoA dehydrogenase / enoyl-CoA hydratase / 3-hydroxybutyryl-CoA epimerase: fadJ; 3-hydroxyacyl-CoA dehydrogenase / enoyl-CoA hydratase / 3-hydroxybutyryl-CoA epimerase / enoyl-CoA isomerase: fadB.
Step 27: (S)-3-Hydroxybutanoyl-CoA <=> Acetoacetyl-CoA. (S)-3-Hydroxybutanoyl-CoA + NAD+ <=> Acetoacetyl-CoA + NADH + H+ (R01975, EC 1.1.1.35). Catalysed by 3-hydroxyacyl-CoA dehydrogenase / enoyl-CoA hydratase / 3-hydroxybutyryl-CoA epimerase: fadJ; 3-hydroxyacyl-CoA dehydrogenase / enoyl-CoA hydratase / 3-hydroxybutyryl-CoA epimerase / enoyl-CoA isomerase: fadB.
Step 28: Acetoacetyl-CoA <=> Acetyl-CoA. 2 Acetyl-CoA <=> CoA + Acetoacetyl-CoA (R00238, EC 2.3.1.16, 2.3.1.9). Catalysed by acetyl-CoA C-acetyltransferase: TE10_16900, TE10_23040; acetyl-CoA acyltransferase: fadA, fadI.

## Reaction sequence 3 (genes listed for only part of it)
Step 1: Acetyl-CoA => Malonyl-CoA. ATP + Acetyl-CoA + HCO3- <=> ADP + Orthophosphate + Malonyl-CoA (R00742, EC 6.4.1.2). Catalysed by acetyl-CoA carboxylase, biotin carboxylase subunit: TE10_25280; acetyl-CoA carboxylase carboxyl transferase subunit alpha: TE10_06735; acetyl-CoA carboxylase carboxyl transferase subunit beta: TE10_20445; acetyl-CoA carboxylase biotin carboxyl carrier protein: TE10_25275.
Step 2: Malonyl-CoA => Malonyl-[acyl-carrier protein]. Malonyl-CoA + Acyl-carrier protein <=> CoA + Malonyl-[acyl-carrier protein] (R01626, EC 2.3.1.39). Catalysed by [acyl-carrier-protein] S-malonyltransferase: TE10_11345.
Step 3: From the substrate of step 1: Acetyl-CoA => Acetyl-[acyl-carrier protein]. Reaction R01624. No gene is listed for this step.
Step 4: Acetyl-[acyl-carrier protein] + Malonyl-[acyl-carrier protein] => Acetoacetyl-[acp]. Reaction R04355 (TE10_00825, TE10_20480, TE10_00840, TE10_11360, TE10_18820), as in step 1 of reaction sequence 1.
- Alternative to steps 3-4: Acetyl-CoA + Malonyl-[acyl-carrier protein] => Acetoacetyl-[acp]. Acetyl-CoA + Malonyl-[acyl-carrier protein] <=> Acetoacetyl-[acp] + CoA + CO2 (R10707, EC 2.3.1.180). Catalysed by 3-oxoacyl-[acyl-carrier-protein] synthase III: TE10_11340.

## Further reactions
- Hexadecanoic acid => Palmitoyl-CoA. ATP + Hexadecanoic acid + CoA <=> AMP + Palmitoyl-CoA + Diphosphate (R01280, EC 6.2.1.3). Catalysed by long-chain-fatty-acid---CoA ligase: TE10_18120.
- Hexadecanoyl-[acp] => 3-Oxostearoyl-[acp]. Hexadecanoyl-[acp] + Malonyl-[acyl-carrier protein] <=> 3-Oxostearoyl-[acp] + Acyl-carrier protein + CO2 (R07762, EC 2.3.1.179, 2.3.1.41). Catalysed by 3-oxoacyl-[acyl-carrier-protein] synthase I: TE10_00825, TE10_20480; 3-oxoacyl-[acyl-carrier-protein] synthase II: TE10_00840, TE10_11360, TE10_18820.
- 3-Oxostearoyl-[acp] => (3R)-3-Hydroxyoctadecanoyl-[acyl-carrier protein]. 3-Oxostearoyl-[acp] + NADPH + H+ <=> (3R)-3-Hydroxyoctadecanoyl-[acyl-carrier protein] + NADP+ (R07763, EC 1.1.1.100). Catalysed by 3-oxoacyl-[acyl-carrier protein] reductase: fabG, TE10_07045, TE10_23175.
- (3R)-3-Hydroxyoctadecanoyl-[acyl-carrier protein] => (2E)-Octadecenoyl-[acp]. (3R)-3-Hydroxyoctadecanoyl-[acyl-carrier protein] <=> (2E)-Octadecenoyl-[acp] + H2O (R07764, EC 2.3.1.-, 4.2.1.-). Catalysed by 3-hydroxyacyl-[acyl-carrier-protein] dehydratase: TE10_06710.
- (2E)-Octadecenoyl-[acp] => Octadecanoyl-[acyl-carrier protein]. (2E)-Octadecenoyl-[acp] + NADH + H+ <=> Octadecanoyl-[acyl-carrier protein] + NAD+ (R07765, EC 1.3.1.9). Catalysed by enoyl-[acyl-carrier protein] reductase I: TE10_12600.

This pathway is Fatty acid metabolism - Klebsiella ornithinolytica S12.
KEGG pathway ron01212
Class: Pathway map

## Modules complete in this genome
- beta-Oxidation, acyl-CoA synthesis (M00086)
- Fatty acid biosynthesis, initiation (M00082)
- Fatty acid biosynthesis, elongation (M00083)
- beta-Oxidation (M00087)
